One subsystem of AGORA2 Escherichia coli 5412, a genome-scale metabolic model of Escherichia coli 5412, version 2.01: 16 reactions and 34 genes.

- 2-Hydroxy-3-oxoadipate + Carbon dioxide <-> 2-Oxoglutarate + glyoxylate + proton in the cytosol. 2-Hydroxy-3-oxoadipate glyoxylate-lyase (carboxylating), encoded by EC5412_RS10910.
- 2 glyoxylate + proton -> 2-Hydroxy-3-oxopropanoate + Carbon dioxide in the cytosol. glyoxalate carboligase (EC 4.1.1.47), encoded by EC5412_RS22150 or WP_001096881.1. MetaNetX MNXR2736.
- 3-hydroxypyruvate <-> 2-Hydroxy-3-oxopropanoate in the cytosol. hydroxypyruvate isomerase (EC 5.3.1.22), encoded by WP_000943556.1 or EC5412_RS22145. MetaNetX MNXR3014.
- 2-Hydroxy-3-oxopropanoate + proton + Nicotinamide adenine dinucleotide - reduced -> D-glycerate + Nicotinamide adenine dinucleotide in the cytosol. tartronate semialdehyde reductase irreversible, encoded by (EC5412_RS22140 or EC5412_RS06810 or WP_000765848.1 or WP_001303675.1) or (EC5412_RS06810 or WP_000765848.1 or WP_001303675.1 or EC5412_RS22140).
- ATP + D-glycerate -> D-Glycerate 2-phosphate + ADP + proton in the cytosol. Glycerate Kinase (EC 2.7.1.165, 2.7.1.31), encoded by EC5412_RS14730 or EC5412_RS10210. KEGG R08572; MetaNetX MNXR100329.
- 2-Hydroxy-3-oxopropanoate + proton + Nicotinamide adenine dinucleotide phosphate - reduced <-> D-glycerate + Nicotinamide adenine dinucleotide phosphate in the cytosol. tartronate semialdehyde reductase, NADP (EC 1.1.1.60), encoded by (WP_001303675.1 or WP_000765848.1 or EC5412_RS06810 or EC5412_RS22140) or (EC5412_RS22140 or WP_001303675.1 or WP_000765848.1 or EC5412_RS06810). MetaNetX MNXR6034.
- glyoxylate + Water + Nicotinamide adenine dinucleotide -> 2 proton + Nicotinamide adenine dinucleotide - reduced + oxalate(2-) in the cytosol. Glyoxylate Oxidase, encoded by WP_001075665.1 or WP_000048659.1 or WP_000115947.1 or WP_000153502.1 or WP_001301920.1. MetaNetX MNXR100304.
- Coenzyme A + proton + L-malate <-> Acetyl-CoA + glyoxylate + Water in the cytosol. Glyoxylate synthase, reversible (EC 2.3.3.9), encoded by 1005561.3.4873_44.peg. MetaNetX MNXR3388.
- Formate + Nicotinamide adenine dinucleotide -> Carbon dioxide + Nicotinamide adenine dinucleotide - reduced in the cytosol. Formate Dehydrogenase (EC 1.2.1.2), encoded by EC5412_RS15585 or (EC5412_RS15600 or EC5412_RS15595) or EC5412_RS15590 or EC5412_RS15455 or EC5412_RS02880 or EC5412_RS02875 or EC5412_RS02860. Rhea 15988; KEGG R00519; MetaNetX MNXR99475.
- glycolaldehyde + Water + Nicotinamide adenine dinucleotide <-> glycolate + 2 proton + Nicotinamide adenine dinucleotide - reduced in the cytosol. Glycolaldehyde dehydrogenase (EC 1.2.1.21), encoded by EC5412_RS15875. MetaNetX MNXR2565.
- proton + (S)-lactaldehyde + Nicotinamide adenine dinucleotide - reduced <-> (S)-propane-1,2-diol + Nicotinamide adenine dinucleotide in the cytosol. lacaldehyde reductase (S-propane-1,2-diol forming) (EC 1.1.1.77), encoded by (EC5412_RS08435 or WP_000013588.1) or (WP_000013588.1 or EC5412_RS08435). Rhea 15936; KEGG R02258; MetaNetX MNXR95714.
- 2-phosphonatoglycolate(3-) + Water -> glycolate + hydrogenphosphate in the cytosol. Phosphoglycolate Phosphatase (EC 3.1.3.18), encoded by EC5412_RS05685 or WP_000032691.1. MetaNetX MNXR4193.
- proton + L-tartrate -> Carbon dioxide + D-glycerate in the cytosol. (R,R)-tartrate carboxy-lyase (D-glycerate-forming), irreversible, encoded by EC5412_RS13915 and EC5412_RS13915.
- L-tartrate -> Water + Oxaloacetate in the cytosol. L(+)-tartrate dehydratase (EC 4.2.1.32), encoded by EC5412_RS07105 or EC5412_RS07110. MetaNetX MNXR8544.
- Nicotinamide adenine dinucleotide + L-tartrate <-> proton + Nicotinamide adenine dinucleotide - reduced + Oxaloglycolate in the cytosol. tartrate dehydrogenase (EC 1.1.1.93), encoded by (EC5412_RS13915 and EC5412_RS13915) or (WP_000978495.1 or EC5412_RS13915). MetaNetX MNXR93883.
- Nicotinamide adenine dinucleotide + meso-Tartrate <-> proton + Nicotinamide adenine dinucleotide - reduced + Oxaloglycolate in the cytosol. meso-Tartaric acid:NAD+ oxidoreductase (EC 1.1.1.93), encoded by (EC5412_RS13915 and EC5412_RS13915) or (EC5412_RS13915 or WP_000978495.1). MetaNetX MNXR7120.

Genes: EC5412_RS10910, EC5412_RS15585, EC5412_RS15600, EC5412_RS15595, EC5412_RS15590, EC5412_RS15455, EC5412_RS02880, EC5412_RS02875, EC5412_RS02860, EC5412_RS15875, EC5412_RS22150, WP_001096881.1, WP_001075665.1, WP_000048659.1, WP_000115947.1, WP_000153502.1, WP_001301920.1, 1005561.3.4873_44.peg, EC5412_RS14730, EC5412_RS10210, WP_000943556.1, EC5412_RS22145, EC5412_RS08435, WP_000013588.1, EC5412_RS05685, WP_000032691.1, EC5412_RS13915, EC5412_RS07105, EC5412_RS07110, WP_000978495.1, EC5412_RS22140, EC5412_RS06810, WP_000765848.1, WP_001303675.1

Subsystem: Glyoxylate and dicarboxylate metabolism